glycine betaine biosynthesis IV (from glycine) in an organism or community that the file does not name
Subsystem of Ectocarpus_Saccharina_orthofinder (natJimenez/eukaryo_methods), a genome-scale metabolic model of an organism or community that the file does not name. It holds 3 reactions and 2 genes.

reaction | equation | compartment | EC | gene rule | PMID
dimethylglycine N-methyltransferase | S-adenosyl-L-methionine + glycine → H+ + S-adenosyl-L-homocysteine + sarcosine | cytosol | - | (CBJ28020.1) or (CBN80020.1) | -
sarcosine N-methyltransferase | S-adenosyl-L-methionine + sarcosine → H+ + S-adenosyl-L-homocysteine + N,N-dimethylglycine | cytosol | - | (CBJ28020.1) or (CBN80020.1) | -
dimethylglycine-betaine methyltransferase | S-adenosyl-L-methionine + N,N-dimethylglycine → H+ + S-adenosyl-L-homocysteine + glycine betaine | cytosol | - | (CBJ28020.1) or (CBN80020.1) | -